One subsystem of Lactobacillus helveticus H10 (Tjmoutinho/Lactobacillus), a genome-scale metabolic model of Lactobacillus helveticus H10: 12 reactions and 11 genes.
The model file names no subsystems; reactions are grouped by the subsystem or pathway that their identifiers have in BiGG, VMH, KEGG or MetaCyc, so a group may be only a fragment of its pathway.

1. CDP-3,6-dideoxy-D-glucose 2-epimerase, EC 5.1.3.10
   CDPparatose <=> CDPtyvelose  (cytosol)
   Genes: 767462_._3_._peg_._1686

2. N-Acetyl-D-glucosamine-6-phosphate amidohydrolase, EC 3.5.1.25
   H2O + N-Acetyl-D-glucosamine 6-phosphate <=> Acetate + D-Glucosamine phosphate  (cytosol)
   Genes: 767462_._3_._peg_._1818

3. D-glucosamine-6-phosphate aminohydrolase (ketol isomerizing), EC 3.5.99.6
   H2O + D-Glucosamine phosphate => NH3 + D-fructose-6-phosphate  (cytosol)
   Genes: 767462_._3_._peg_._2264

4. D-Glucosamine 1-phosphate 1,6-phosphomutase, EC 5.4.2.10
   D-Glucosamine1-phosphate <=> D-Glucosamine phosphate  (cytosol)
   Genes: 767462_._3_._peg_._1582

5. UDP-N-acetylmuramate:NADP+ oxidoreductase, EC 1.1.1.158, 1.3.1.98
   NADP + UDP-MurNAc <=> NADPH + H+ + UDP-N-acetylglucosamine enolpyruvate  (cytosol)
   Genes: 767462_._3_._peg_._1589

6. Phosphoenolpyruvate:UDP-N-acetyl-D-glucosamine 1-carboxyvinyl-transferase, EC 2.5.1.7
   UDP-N-acetylglucosamine + Phosphoenolpyruvate <=> Phosphate + UDP-N-acetylglucosamine enolpyruvate  (cytosol)
   Genes: 767462_._3_._peg_._253

7. Acetyl-CoA:D-glucosamine-1-phosphate N-acetyltransferase, EC 2.3.1.157
   Acetyl-CoA + D-Glucosamine1-phosphate => CoA + H+ + N-Acetyl-D-glucosamine1-phosphate  (cytosol)
   Genes: 767462_._3_._peg_._242 and 767462_._3_._peg_._242

8. UTP:N-acetyl-alpha-D-glucosamine-1-phosphate uridylyltransferase, EC 2.7.7.23
   UTP + N-Acetyl-D-glucosamine1-phosphate <=> PPi + UDP-N-acetylglucosamine  (cytosol)
   Genes: (767462_._3_._peg_._242 and 767462_._3_._peg_._242) or 767462_._3_._peg_._1616

9. UDP-N-acetyl-D-glucosamine 2-epimerase, EC 3.2.1.183, 5.1.3.14
   H2O + UDP-N-acetylglucosamine => UDP + N-Acetyl-D-mannosamine  (cytosol)
   Genes: 767462_._3_._peg_._1686

10. UDP-N-acetyl-D-glucosamine 4-epimerase, EC 5.1.3.2, 5.1.3.7
   UDP-N-acetylglucosamine <=> UDP-N-acetyl-D-galactosamine  (cytosol)
   Genes: 767462_._3_._peg_._675

11. UDP-N-acetyl-D-glucosamine 2-epimerase, EC 5.1.3.14
   UDP-N-acetylglucosamine <=> UDP-N-acetyl-D-mannosamine  (cytosol)
   Genes: 767462_._3_._peg_._1686

12. ATP:D-galacturonate 1-phosphotransferase, EC 2.7.1.44
   ATP + D-Galacturonate <=> ADP + H+ + D-Galacturonate 1-phosphate  (cytosol)
   Genes: 767462_._3_._peg_._1738 or 767462_._3_._peg_._1739

Subsystem: Amino sugar and nucleotide sugar metabolism